# Nitrotoluene degradation - Psychrobacter sp. KFRI-CH2-11
KEGG pathway psyk00633
Organism: Psychrobacter sp. KFRI-CH2-11 (Prokaryotes > Bacteria > other Gammaproteobacteria > Psychrobacter)
Derived from the reference map by orthology, which does not show that the pathway is active here.
Class: Metabolism > Xenobiotics biodegradation and metabolism

[Reactions]
* Trinitrotoluene => 4-Hydroxylamino-2,6-dinitrotoluene. Trinitrotoluene + 2 NADPH + 2 H+ <=> 4-Hydroxylamino-2,6-dinitrotoluene + 2 NADP+ + H2O (R08014, EC 1.-.-.-). Catalysed by N-ethylmaleimide reductase: AADH33_11835.
* Trinitrotoluene => 4-Hydroxylamino-2,6-dinitrotoluene. Trinitrotoluene + 2 NADH + 2 H+ <=> 4-Hydroxylamino-2,6-dinitrotoluene + 2 NAD+ + H2O (R08017, EC 1.-.-.-). Catalysed by N-ethylmaleimide reductase: AADH33_11835.
* Trinitrotoluene => 2-Hydroxylamino-4,6-dinitrotoluene. Trinitrotoluene + 2 NADH + 2 H+ <=> 2-Hydroxylamino-4,6-dinitrotoluene + 2 NAD+ + H2O (R08042, EC 1.-.-.-). Catalysed by N-ethylmaleimide reductase: AADH33_11835.
